One subsystem of output_orthofinder_from_CFT073 (PaulineGHG/aucomana), a genome-scale metabolic model of an organism or community that the file does not name: 4 reactions and 6 genes.

- D-glycerate + ATP -> H+ + 2-phospho-D-glycerate + ADP in the cytosol. Glycerate kinase 2, encoded by (UTI89_C0542) or (UTI89_C3555).
- an oxidized unknown electron carrier + glycolate -> a reduced unknown two electron carrier + glyoxylate in the cytosol. Glycolate oxidase subunit glcD, encoded by UTI89_C3394.
- H+ + 2 glyoxylate -> CO2 + tartronate semialdehyde in the cytosol. Glyoxylate carboligase, encoded by UTI89_C0536.
- D-glycerate + NAD+ <-> H+ + tartronate semialdehyde + NADH in the cytosol. 2-hydroxy-3-oxopropionate reductase, encoded by (UTI89_C3556) or (UTI89_C0538).

Subsystem: glycolate and glyoxylate degradation I